Membrane Metabolism in an organism or community that the file does not name
Subsystem of bin.5.permissive (franciscozorrilla/metaGEM), a genome-scale metabolic model of an organism or community that the file does not name. It holds 9 reactions.
The model file names no subsystems; reactions are grouped by the subsystem or pathway that their identifiers have in BiGG, VMH, KEGG or MetaCyc, so a group may be only a fragment of its pathway.

1. FASm220
   3 H+ + (S)-Methylmalonyl-CoA + 2 Nicotinamide adenine dinucleotide phosphate - reduced + Arachidic acid => CO2 + Coenzyme A + H2O + 2 Nicotinamide adenine dinucleotide phosphate + Methyl behenic acid  (cytosol)

2. FASm240
   3 H+ + (S)-Methylmalonyl-CoA + 2 Nicotinamide adenine dinucleotide phosphate - reduced + Methyl behenic acid => CO2 + Coenzyme A + H2O + 2 Nicotinamide adenine dinucleotide phosphate + Dimethyl lignoceric acid  (cytosol)

3. FASm260
   3 H+ + (S)-Methylmalonyl-CoA + 2 Nicotinamide adenine dinucleotide phosphate - reduced + Dimethyl lignoceric acid => CO2 + Coenzyme A + H2O + 2 Nicotinamide adenine dinucleotide phosphate + Tri-methyl hexacosanoate  (cytosol)

4. FASm280
   3 H+ + (S)-Methylmalonyl-CoA + 2 Nicotinamide adenine dinucleotide phosphate - reduced + Tri-methyl hexacosanoate => CO2 + Coenzyme A + H2O + 2 Nicotinamide adenine dinucleotide phosphate + Tetra-methyl octacosanoate  (cytosol)

5. PDIMAS
   2 H+ + 2 Tetra-methyl octacosanoate + Phthiocerol A => 2 H2O + Phthiocerol dimycocerosate A (Mtb)  (cytosol)

6. PREPTHS
   14 H+ + 2 Malonyl-CoA + 2 (S)-Methylmalonyl-CoA + 10 Nicotinamide adenine dinucleotide phosphate - reduced + Eicosanoyl-ACP (n-C20:0) => 2 CO2 + 4 Coenzyme A + 5 H2O + 10 Nicotinamide adenine dinucleotide phosphate + Phthiocerol precursor bound ACP  (cytosol)

7. PREPHACPH
   H2O + Phthiocerol precursor bound ACP => Acyl carrier protein + H+ + Phthiocerol precursor  (cytosol)

8. PHTHDLS
   H+ + Phthiocerol precursor => CO2 + Phthiodolone  (cytosol)

9. PHTHS
   S-Adenosyl-L-methionine + Nicotinamide adenine dinucleotide phosphate - reduced + Phthiodolone => S-Adenosyl-L-homocysteine + Nicotinamide adenine dinucleotide phosphate + Phthiocerol A  (cytosol)